Pathway: Chlorocyclohexane and chlorobenzene degradation - Achromobacter xylosoxidans NCTC10807
KEGG pathway axx00361
Organism: Achromobacter xylosoxidans NCTC10807 (Prokaryotes > Bacteria > Betaproteobacteria > Achromobacter)
Derived from the reference map by orthology, which does not show that the pathway is active here.
Class: Metabolism > Xenobiotics biodegradation and metabolism

[Reactions]
* 2,5-Dichloro-carboxymethylenebut-2-en-4-olide => 2,5-Dichloro-4-oxohex-2-enedioate. 2,5-Dichloro-carboxymethylenebut-2-en-4-olide + H2O <=> 2,5-Dichloro-4-oxohex-2-enedioate (R06835, EC 3.1.1.45). Catalysed by carboxymethylenebutenolidase: clcD_3 (ERS451415_05016), clcD_1 (ERS451415_00596), clcD_2 (ERS451415_01692).
* Chloroacetic acid => Glycolate. Chloroacetic acid + H2O <=> Glycolate + Hydrochloric acid (R05287, EC 3.8.1.2, 3.8.1.3). Catalysed by 2-haloacid dehalogenase: ERS451415_04712, hadL (ERS451415_00860); haloacetate dehalogenase: dehH1 (ERS451415_05979).
* cis-2-Chloro-4-carboxymethylenebut-2-en-1,4-olide => 2-Chloromaleylacetate. cis-2-Chloro-4-carboxymethylenebut-2-en-1,4-olide + H2O <=> 2-Chloromaleylacetate (R05511, EC 3.1.1.45). Catalysed by carboxymethylenebutenolidase: clcD_3, clcD_1, clcD_2.
* trans-4-Carboxymethylenebut-2-en-4-olide => 2-Maleylacetate. trans-4-Carboxymethylenebut-2-en-4-olide + H2O <=> 2-Maleylacetate (R06838, EC 3.1.1.45). Catalysed by carboxymethylenebutenolidase: clcD_3, clcD_1, clcD_2.
* cis-4-Carboxymethylenebut-2-en-4-olide => 2-Maleylacetate. cis-4-Carboxymethylenebut-2-en-4-olide + H2O <=> 2-Maleylacetate (R03893, EC 3.1.1.45). Catalysed by carboxymethylenebutenolidase: clcD_3, clcD_1, clcD_2.
* 3-Chloro-cis,cis-muconate => Protoanemonin. 3-Chloro-cis,cis-muconate <=> Protoanemonin + Hydrochloric acid + CO2 (R05390, EC 5.5.1.1). Catalysed by muconate cycloisomerase: catB (ERS451415_03028).
* Protoanemonin => cis-Acetylacrylate. Protoanemonin + H2O <=> cis-Acetylacrylate (R05510, EC 3.1.1.45). Catalysed by carboxymethylenebutenolidase: clcD_3, clcD_1, clcD_2.
* 2,3,5-Trichlorodienelactone => 2,3,5-Trichloromaleylacetate. 2,3,5-Trichlorodienelactone + H2O <=> 2,3,5-Trichloromaleylacetate (R09136, EC 3.1.1.45). Catalysed by carboxymethylenebutenolidase: clcD_3, clcD_1, clcD_2.
